Lactobacillus pobuzihii E100301 = KCTC 13174 (Tjmoutinho/Lactobacillus): Arginine and proline metabolism
Organism: Ligilactobacillus pobuzihii E100301 = KCTC 13174
12 reactions and 9 genes.
The model file names no subsystems; reactions are grouped by the subsystem or pathway that their identifiers have in BiGG, VMH, KEGG or MetaCyc, so a group may be only a fragment of its pathway.

- ATP + L-Glutamate <=> ADP + L-Glutamyl 5-phosphate in the cytosol. ATP:L-glutamate 5-phosphotransferase (EC 2.7.2.11), encoded by 1242253_._4_._peg_._1200.
- NADPH + H+ + L-Glutamyl 5-phosphate => NADP + Phosphate + L-Glutamate5-semialdehyde in the cytosol. L-glutamate-5-semialdehyde:NADP+ 5-oxidoreductase (phosphorylating) (EC 1.2.1.41), encoded by 1242253_._4_._peg_._1201.
- L-Glutamate5-semialdehyde => H2O + H+ + 1-Pyrroline-5-carboxylate in the cytosol. L-glutamate 5-semialdehyde dehydratase (spontaneous), no gene assigned.
- NADP + L-Proline <=> NADPH + 2 H+ + 1-Pyrroline-5-carboxylate in the cytosol. L-Proline:NADP+ 5-oxidoreductase (EC 1.5.1.2), encoded by 1242253_._4_._peg_._1816.
- NAD + L-Proline <=> NADH + 2 H+ + 1-Pyrroline-5-carboxylate in the cytosol. L-Proline:NAD+ 5-oxidoreductase (EC 1.5.1.2), encoded by 1242253_._4_._peg_._1816.
- L-Glutamate + L-Glutamate5-semialdehyde => 2-Oxoglutarate + Ornithine in the cytosol. L-Ornithine:2-oxo-acid aminotransferase (EC 2.6.1.13), no gene assigned.
- Ornithine + H+ => CO2 + Putrescine in the cytosol. L-ornithine carboxy-lyase (putrescine-forming) (EC 4.1.1.17), encoded by 1242253_._4_._peg_._1451 or 1242253_._4_._peg_._241.
- L-Arginine + GABA <=> Ornithine + 4-Guanidinobutanoate in the cytosol. L-Arginine:4-aminobutanoate amidinotransferase (EC 2.1.4.1), encoded by 1242253_._4_._peg_._1054.
- H2O + 4-Guanidinobutanoate <=> Urea + GABA in the cytosol. 4-Guanidinobutanoate amidinohydrolase (EC 3.5.3.7), encoded by 1242253_._4_._peg_._1738 or 1242253_._4_._peg_._2058.
- H2O + NADP + gamma-glutamyl-gamma-butyraldehyde => NADPH + 2 H+ + gamma-Glutamyl-GABA in the cytosol. gamma-glutamyl-gamma aminobutyric acid dehydrogenase (EC 1.2.1.-), encoded by 1242253_._4_._peg_._1589.
- H2O + NAD + 4-Aminobutanal => NADH + 2 H+ + GABA in the cytosol. 4-aminobutanal:NAD+ 1-oxidoreductase (EC 1.2.1.-, 1.2.1.19, 1.2.1.3), encoded by 1242253_._4_._peg_._1589.
- H2O + NAD + gamma-glutamyl-gamma-butyraldehyde => NADH + 2 H+ + gamma-Glutamyl-GABA in the cytosol. rxn05126 (EC 1.2.1.-), encoded by 1242253_._4_._peg_._1589.

Genes: 1242253_._4_._peg_._1200, 1242253_._4_._peg_._1451, 1242253_._4_._peg_._241, 1242253_._4_._peg_._1589, 1242253_._4_._peg_._1738, 1242253_._4_._peg_._2058, 1242253_._4_._peg_._1816, 1242253_._4_._peg_._1054, 1242253_._4_._peg_._1201